One subsystem of blankName (saracardoso/Metabolic_Models), a genome-scale metabolic model of Homo sapiens: 11 reactions and 8 genes.

reaction | equation | compartment | EC | gene rule | PMID
MAR01979 | NAD+ + pregnenolone -> H+ + NADH + pregn-5-ene-3,20-dione | cytosol | 1.1.1.145 | HSD3B1 or HSD3B2 | 2243100, 2770297, 1944309, 12832414 Closed in the default model.
MAR01980 | pregn-5-ene-3,20-dione -> progesterone | cytosol | 5.3.3.1 | HSD3B1 or HSD3B2 | 2243100, 2770297, 1944309, 12832414 Closed in the default model.
MAR01981 | H+ + NADPH + O2 + progesterone -> 17alpha-hydroxyprogesterone + H2O + NADP+ | cytosol | 1.14.99.9 | CYP17A1 | 10406467
MAR01985 | 17alpha-hydroxyprogesterone + NADPH + O2 -> 4-androstene-3,17-dione + acetate + H2O + NADP+ | cytosol | 1.14.99.- | CYP17A1 or BCO2 | 7578007, 10049998, 10049998, 7578007 Closed in the default model.
MAR01988 | 17alpha-hydroxyprogesterone + H+ + NADPH + O2 -> 11-deoxycortisol + H2O + NADP+ | cytosol | 1.14.99.10 | CYP21A2 | 3487786, 3038528
MAR01987 | 17alpha-hydroxyprogesterone + NADPH + O2 -> 4-androstene-3,17-dione + acetate + H2O + NADP+ | endoplasmic reticulum | 1.14.99.- | CYP17A1 or BCO2 | 7578007, 10049998, 10049998, 7578007 Closed in the default model.
MAR01995 | 11-deoxycortisol + H+ + NADPH + O2 -> cortisol + H2O + NADP+ | mitochondria | 1.14.15.4 | CYP11B1 or CYP11B2 | 2592361, 1741400, 9536209 Closed in the default model.
MAR02000 | cortisol + H+ + 2 NADPH + O2 -> 11beta-hydroxyandrost-4-ene-3,17-dione + acetate + 2 H2O + 2 NADP+ | mitochondria | 1.14.15.4, 1.14.99.- | CYP17A1 or CYP11B1 or CYP11B2 or BCO2 | 10049998
MAR01996 | cortisol + NADP+ -> cortisone + H+ + NADPH | cytosol | 1.1.1.146 | HSD11B1 | 1885595
MAR01999 | cortisol + H+ + 2 NADPH + O2 -> 11beta-hydroxyandrost-4-ene-3,17-dione + acetate + 2 H2O + 2 NADP+ | cytosol | 1.14.15.4, 1.14.99.9 | CYP17A1 or CYP11B1 or CYP11B2 or BCO2 | 10049998
MAR02001 | cortisol + H+ + 2 NADPH + O2 -> 11beta-hydroxyandrost-4-ene-3,17-dione + acetate + 2 H2O + 2 NADP+ | endoplasmic reticulum | 1.14.15.4, 1.14.99.- | CYP17A1 or CYP11B1 or CYP11B2 or BCO2 | 10049998 Closed in the default model.

Genes: HSD3B1, HSD3B2, CYP17A1, BCO2, CYP21A2, CYP11B1, CYP11B2, HSD11B1

Subsystem: Glucocorticoid biosynthesis